One subsystem of 180_genome (pavan-kumar-s/community_modelling), a genome-scale metabolic model of an organism or community that the file does not name: 4 reactions and 3 genes.

1. L-threonine acetaldehyde-lyase (glycine-forming), EC 4.1.2.48, 4.1.2.5
   L-Threonine => Acetaldehyde + Glycine  (cytosol)
   Genes: NODE_1_1074642_1073653

2. L-Allothreonine acetaldehyde-lyase, EC 4.1.2.48, 4.1.2.5
   L-Allothreonine <=> Acetaldehyde + Glycine  (cytosol)
   Genes: NODE_1_1074642_1073653

3. acetaldehyde:NAD+ oxidoreductase (CoA-acetylating), EC 1.2.1.10
   NAD + CoA + Acetaldehyde <=> H+ + NADH + Acetyl-CoA  (cytosol)
   Genes: NODE_1_1233356_1230774

4. butanal:NAD+ oxidoreductase (CoA-acylating), EC 1.2.1.57
   NAD + CoA + Butanal <=> H+ + NADH + Butyryl-CoA  (cytosol)
   Genes: NODE_1_1233389_1230780

Subsystem: L-threonine degradation IV